Cardiolipin Biosynthesis CL(12:0/13:0/17:0/a-21:0) (SMP0189569)

Organism: Homo sapiens
Category: Metabolite Pathway / Metabolic

Description
Cardiolipin (CL) is an important component of the inner mitochondrial membrane where it constitutes about 20% of the total lipid composition. It is essential for the optimal function of numerous enzymes that are involved in mitochondrial energy metabolism (Wikipedia). Cardiolipin biosynthesis occurs mainly in the mitochondria, but there also exists an alternative synthesis route for CDP-diacylglycerol that takes place in the endoplasmic reticulum. This second route may supplement this pathway. All membrane-localized enzymes are coloured dark green in the image. First, dihydroxyacetone phosphate (or glycerone phosphate) from glycolysis is used by the cytosolic enzyme glycerol-3-phosphate dehydrogenase [NAD(+)] to synthesize sn-glycerol 3-phosphate. Second, the mitochondrial outer membrane enzyme glycerol-3-phosphate acyltransferase esterifies an acyl-group to the sn-1 position of sn-glycerol 3-phosphate to form 1-acyl-sn-glycerol 3-phosphate (lysophosphatidic acid or LPA). Third, the enzyme 1-acyl-sn-glycerol-3-phosphate acyltransferase converts LPA into phosphatidic acid (PA or 1,2-diacyl-sn-glycerol 3-phosphate) by esterifying an acyl-group to the sn-2 position of the glycerol backbone. PA is then transferred to the inner mitochondrial membrane to continue cardiolipin synthesis. Fourth, magnesium-dependent phosphatidate cytidylyltransferase catalyzes the conversion of PA into CDP-diacylglycerol. Fifth, CDP-diacylglycerol--glycerol-3-phosphate 3-phosphatidyltransferase synthesizes phosphatidylglycerophosphate (PGP). Sixth, phosphatidylglycerophosphatase and protein-tyrosine phosphatase dephosphorylates PGP to form phosphatidylglycerol (PG). Last, cardiolipin synthase catalyzes the synthesis of cardiolipin by transferring a phosphatidyl group from a second CDP-diacylglycerol to PG. It requires a divalent metal cation cofactor.

References
PMID 16678169, PMID 21173190, PMID 22409430, PMID 16460752, PMID 24549054, PMID 7772607, PMID 14702039, PMID 17974005